Lipopolysaccharide Biosynthesis / Recycling in Leuconostoc mesenteroides subsp mesenteroides ATCC 8293
Subsystem of EMBL GEMs Leuconostoc mesenteroides subsp mesenteroides ATCC 8293, a genome-scale metabolic model of Leuconostoc mesenteroides subsp mesenteroides ATCC 8293. It holds 4 reactions.
The model file names no subsystems; reactions are grouped by the subsystem or pathway that their identifiers have in BiGG, VMH, KEGG or MetaCyc, so a group may be only a fragment of its pathway.

1. Galactosyltransferase LPS O antigen biosynthesis
   Undecaprenyl phosphate + UDPgalactose → UMP + Undecaprenyl-diphosphate-galactose  (cytosol)

2. Rhamnosyl transferase LPS O antigen biosynthesis
   DTDP-L-rhamnose + Undecaprenyl-diphosphate-galactose → DTDP + H+ + Undecaprenyl-diphosphate-galactose-rhamnose  (cytosol)

3. Mannosyl transferase LPS O antigen biosynthesis
   GDP-D-mannose + Undecaprenyl-diphosphate-galactose-rhamnose → GDP + H+ + Undecaprenyl-diphosphate-galactose-rhamnose-mannose  (cytosol)

4. Abequosyl transferase LPS O antigen biosynthesis
   Undecaprenyl-diphosphate-galactose-rhamnose-mannose + CDP-abequose → CDP + H+ + Undecaprenyl diphosphate galactose-rhamnose-mannose-abequose  (cytosol)